A KEGG organism pathway
Organism: Methanosarcina thermophila CHTI-55 (Prokaryotes > Archaea > Methanobacteriota > Methanosarcina)
The steps and any description are KEGG's general ones. This genome's genes are matched to them by orthology.

[Reaction sequence 1]
1) D-Fructose 6-phosphate <=> D-Mannose 6-phosphate. D-Mannose 6-phosphate <=> D-Fructose 6-phosphate (R00772, EC 5.3.1.8). Catalysed by mannose-1-phosphate guanylyltransferase / mannose-6-phosphate isomerase: MSTHC_0917.
2) D-Mannose 6-phosphate <=> D-Mannose 1-phosphate (R01818, EC 5.4.2.8). Catalysed by phosphomannomutase / phosphoglucomutase: MSTHC_1242.
3) D-Mannose 1-phosphate => GDP-mannose. GTP + D-Mannose 1-phosphate <=> Diphosphate + GDP-mannose (R00885, EC 2.7.7.13). Catalysed by mannose-1-phosphate guanylyltransferase: MSTHC_0774; mannose-1-phosphate guanylyltransferase / mannose-6-phosphate isomerase: MSTHC_0917.

[Further reactions]
D-Fructose => D-Fructose 6-phosphate. ATP + D-Fructose <=> ADP + D-Fructose 6-phosphate (R00760, EC 2.7.1.4). Catalysed by fructokinase: MSTHC_0266.
D-Fructose 1,6-bisphosphate => D-Fructose 6-phosphate. D-Fructose 1,6-bisphosphate + H2O <=> D-Fructose 6-phosphate + Orthophosphate (R00762, EC 3.1.3.11). Catalysed by fructose-1,6-bisphosphatase II: MSTHC_2194.
D-Fructose 1,6-bisphosphate <=> D-Glyceraldehyde 3-phosphate. D-Fructose 1,6-bisphosphate <=> Glycerone phosphate + D-Glyceraldehyde 3-phosphate (R01068, EC 4.1.2.13). Catalysed by fructose-bisphosphate aldolase / 6-deoxy-5-ketofructose 1-phosphate synthase: MSTHC_0965; fructose-bisphosphate aldolase / 2-amino-3,7-dideoxy-D-threo-hept-6-ulosonate synthase: MSTHC_1138, MSTHC_1506.
D-Glyceraldehyde 3-phosphate <=> Glycerone phosphate (R01015, EC 5.3.1.1). Catalysed by triosephosphate isomerase (TIM): MSTHC_1500.
D-Fructose 1-phosphate <=> Glycerone phosphate + D-Glyceraldehyde (R02568, EC 4.1.2.13). Catalysed by fructose-bisphosphate aldolase / 6-deoxy-5-ketofructose 1-phosphate synthase: MSTHC_0965; fructose-bisphosphate aldolase / 2-amino-3,7-dideoxy-D-threo-hept-6-ulosonate synthase: MSTHC_1138, MSTHC_1506.
L-Fuculose 1-phosphate => (S)-Lactaldehyde + Glycerone phosphate. L-Fuculose 1-phosphate <=> Glycerone phosphate + (S)-Lactaldehyde (R02262, EC 4.1.2.17). Catalysed by L-fuculose-phosphate aldolase: MSTHC_1257.

The pathway described above: Fructose and mannose metabolism - Methanosarcina thermophila CHTI-55
KEGG pathway mthe00051
Class: Metabolism > Carbohydrate metabolism

[Modules complete in this genome]
GDP-Man biosynthesis, Fru-6P => GDP-Man (M01000)
